Intracellular demand in an organism or community that the file does not name
Subsystem of CNA_stoichiometric_model (klamt-lab/straindesign), a genome-scale metabolic model of an organism or community that the file does not name. It holds 4 reactions.
The model file names no subsystems; reactions are grouped by the subsystem or pathway that their identifiers have in BiGG, VMH, KEGG or MetaCyc, so a group may be only a fragment of its pathway.

Boundary reactions, cytosol, leaves the system: P-Cresol; 5'-deoxyribose; S-Adenosyl-4-methylthio-2-oxobutanoate; (2R,4S)-2-methyl-2,3,3,4-tetrahydroxytetrahydrofuran.